nies144 (asaldivar93/haematococcus_lacustris): G_Nitrogen metabolism;Histidine metabolism
Organism: an organism or community that the file does not name
4 reactions.

1. histidase
   L-Histidine -> Ammonium + Urocanate  (cytoplasm)

2. urocanase, EC 4.2.1.49
   H2O + Urocanate -> 4-Imidazolone-5-propanoate + H+  (cytoplasm)

3. 4-oxoglutaramate generation (non-enzymatic)
   4-Imidazolone-5-propanoate + H+ + 3 H2O + 2 NAD+ -> 4-oxoglutaramate + Formate + 2 NADH + Ammonium  (cytoplasm)

4. Hydrolysis (non-enzymatic)
   4-oxoglutaramate + H2O -> 2-Oxoglutarate + Ammonium  (cytoplasm)